152 (SBRG/bigg_models): Alternate Carbon source
Organism: an organism or community that the file does not name
4 reactions and 6 genes.

1. Raffinose hydrolase (RAFHpp), EC 3.2.1.26
   Raffinose + H2O → D-Fructose + Melibiose  (periplasm)
   Genes: EKO11_1355

2. D Galactosamine transport via PEPPyr  periplasm (GALAMPTSpp)
   Phosphoenolpyruvate [cytosol] + D Galactosamine [periplasm] → D Galactosamine 6 phosphate [cytosol] + Pyruvate [cytosol]
   Genes: EKO11_0583 and EKO11_0579 and EKO11_0578 and EKO11_0577

3. N Acetyl D Galactosamine 6 phosphate isomerase (GALAM6PISO), EC 3.5.99, 5.3.1.-
   D Galactosamine 6 phosphate + H2O → Ammonium + D Tagatose 6 phosphate  (cytosol)
   Genes: EKO11_0576

4. D Galactosamine 6 phosphate isomerase (ACGAL6PISO)
   H2O + N Acetyl D galactosamine 6 phosphate → D Galactosamine 6 phosphate + Ammonium  (cytosol)
   Genes: EKO11_0576

Genes: EKO11_0576, EKO11_1355, EKO11_0583, EKO11_0579, EKO11_0578, EKO11_0577